One subsystem of AGORA2 Escherichia coli 8 0569, a genome-scale metabolic model of Escherichia coli 8 0569, version 2.01: 4 reactions and 2 genes.

- Coniferaldehyde + Water + Nicotinamide adenine dinucleotide phosphate <=> Ferulate + 2 proton + Nicotinamide adenine dinucleotide phosphate - reduced in the cytosol. Coniferyl aldehyde:NADP oxidoreductase, encoded by WP_001299679.1 or BC17_RS16060.
- Coniferaldehyde + Water + Nicotinamide adenine dinucleotide <=> Ferulate + 2 proton + Nicotinamide adenine dinucleotide - reduced in the cytosol. Coniferyl aldehyde:NAD oxidoreductase, encoded by BC17_RS16060 or WP_001299679.1.
- Water + Nicotinamide adenine dinucleotide phosphate + Sinapaldehyde <=> 2 proton + Nicotinamide adenine dinucleotide phosphate - reduced + Sinapate in the cytosol. sinapoyl aldehyde:NADP oxidoreductase, encoded by WP_001299679.1 or BC17_RS16060.
- Water + Nicotinamide adenine dinucleotide + Sinapaldehyde <=> 2 proton + Nicotinamide adenine dinucleotide - reduced + Sinapate in the cytosol. sinapoyl aldehyde:NAD oxidoreductase, encoded by BC17_RS16060 or WP_001299679.1.

Genes: WP_001299679.1, BC17_RS16060

Subsystem: Phenylpropanoid biosynthesis